Generic genome-scale metabolic model of Homo sapiens (saracardoso/Metabolic_Models): Acylglycerides metabolism
Organism: Homo sapiens
21 reactions and 39 genes.

1. HMR_0001, EC 3.1.1.34, 3.1.1.23
   chylomicron → chylomicron remnant + 77243 TAG-chylomicron pool  (extracellular)
   Genes: MGLL or ABHD12 or SDC1 or HSPG2 or ABHD6 or LPL or GPIHBP1
   Evidence: PMID 3942763, 1279089, 5057882, 8728311, 16200213

2. Lipoprotein Lipase (HMR_0002), EC 3.1.1.34
   H2O + TAG-chylomicron pool → 1,2-diacylglycerol-chylomicron pool + fatty acid-chylomicron pool  (extracellular)
   Genes: LPL

3. Triacylglycerol Lipase (HMR_0003), EC 3.1.1.3
   1,2-diacylglycerol-chylomicron pool + H2O → 1-acylglycerol-chylomicron pool + fatty acid-chylomicron pool  (extracellular)
   Genes: PNPLA4 or LIPE or PNPLA3 or LIPG or AADAC or DAGLA or DAGLB or LIPC or CEL or PNLIP or PNPLA2 or LIPF or PNLIPRP1 or PNLIPRP3 or PNLIPRP2

4. HMR_0005, EC 3.1.1.23
   1-acylglycerol-chylomicron pool + H2O → glycerol + fatty acid-chylomicron pool  (cytosol)
   Genes: MGLL or ABHD12 or ABHD6

5. HMR_0449, EC 1.1.5.3
   FAD + sn-glycerol-3-phosphate → DHAP + FADH2  (mitochondria)
   Genes: GPD2
   Evidence: PMID 7821823, 8687421, 8163052

6. HMR_0668, EC 3.1.1.3
   1,2-diacylglycerol-LD-PI pool + H2O → 1-acylglycerol-LD-PI pool + H+ + fatty acid pool  (cytosol)
   Genes: PNPLA4 or LIPE or PNPLA3 or LIPG or AADAC or DAGLA or DAGLB or LIPC or CEL or PNLIP or PNPLA2 or LIPF or PNLIPRP1 or PNLIPRP3 or PNLIPRP2
   Evidence: PMID 11812220, 15224187

7. HMR_0683, EC 3.1.1.23
   1-acylglycerol-LD-PI pool + H2O → glycerol + H+ + fatty acid pool  (cytosol)
   Genes: MGLL or ABHD12 or ABHD6
   Evidence: PMID 15272052, 8526865, 889853, 9341166

8. HMR_0669, EC 3.1.1.3
   1,2-diacylglycerol-LD-PC pool + H2O → 1-acylglycerol-LD-PC pool + H+ + fatty acid pool  (cytosol)
   Genes: PNPLA4 or LIPE or PNPLA3 or LIPG or AADAC or DAGLA or DAGLB or LIPC or CEL or PNLIP or PNPLA2 or LIPF or PNLIPRP1 or PNLIPRP3 or PNLIPRP2
   Evidence: PMID 11812220, 15224187

9. HMR_0680, EC 3.1.1.23
   1-acylglycerol-LD-PC pool + H2O → glycerol + H+ + fatty acid pool  (cytosol)
   Genes: MGLL or ABHD12 or ABHD6
   Evidence: PMID 15272052, 8526865, 889853, 9341166

10. HMR_0670, EC 3.1.1.3
   1,2-diacylglycerol-LD-PE pool + H2O → 1-acylglycerol-LD-PE pool + H+ + fatty acid pool  (cytosol)
   Genes: PNPLA4 or LIPE or PNPLA3 or LIPG or AADAC or DAGLA or DAGLB or LIPC or CEL or PNLIP or PNPLA2 or LIPF or PNLIPRP1 or PNLIPRP3 or PNLIPRP2
   Evidence: PMID 11812220, 15224187

11. HMR_0681, EC 3.1.1.23
   1-acylglycerol-LD-PE pool + H2O → glycerol + H+ + fatty acid pool  (cytosol)
   Genes: MGLL or ABHD12 or ABHD6
   Evidence: PMID 15272052, 8526865, 889853, 9341166

12. HMR_0671, EC 3.1.1.3
   1,2-diacylglycerol-LD-PS pool + H2O → 1-acylglycerol-LD-PS pool + H+ + fatty acid pool  (cytosol)
   Genes: PNPLA4 or LIPE or PNPLA3 or LIPG or AADAC or DAGLA or DAGLB or LIPC or CEL or PNLIP or PNPLA2 or LIPF or PNLIPRP1 or PNLIPRP3 or PNLIPRP2
   Evidence: PMID 11812220, 15224187

13. HMR_0682, EC 3.1.1.23
   1-acylglycerol-LD-PS pool + H2O → glycerol + H+ + fatty acid pool  (cytosol)
   Genes: MGLL or ABHD12 or ABHD6
   Evidence: PMID 15272052, 8526865, 889853, 9341166

14. Triacylglycerol Lipase (HMR_0672), EC 3.1.1.3
   1,2-diacylglycerol-LD-SM pool + H2O → 1-acylglycerol-LD-SM pool + H+ + fatty acid pool  (cytosol)
   Genes: PNPLA4 or LIPE or PNPLA3 or LIPG or AADAC or DAGLA or DAGLB or LIPC or CEL or PNLIP or PNPLA2 or LIPF or PNLIPRP1 or PNLIPRP3 or PNLIPRP2
   Evidence: PMID 11812220, 15224187

15. HMR_0684, EC 3.1.1.23
   1-acylglycerol-LD-SM pool + H2O → glycerol + H+ + fatty acid pool  (cytosol)
   Genes: MGLL or ABHD12 or ABHD6
   Evidence: PMID 15272052, 8526865, 889853, 9341166

16. HMR_7588, EC 2.3.1.42
   DHAP + acyl-CoA pool → acylglycerone-phosphate + CoA  (cytosol)
   Genes: GNPAT

17. HMR_0604, EC 2.7.1.107
   1,2-diacylglycerol-LD-TAG pool + ATP → ADP + H+ + phosphatidate-LD-TAG pool  (cytosol)
   Genes: DGKG or DGKA or DGKD or DGKH or DGKB or DGKQ or DGKZ or DGKE or DGKI or DGKK

18. HMR_0605, EC 2.3.1.20, 2.3.1.22
   1,2-diacylglycerol-LD-TAG pool + acyl-CoA pool → CoA + TAG-LD pool  (cytosol)
   Genes: DGAT2 or MOGAT3 or MOGAT1 or MOGAT2 or DGAT1
   Evidence: PMID 9789033

19. HMR_0665, EC 3.1.1.3
   H2O + TAG-LD pool → 1,2-diacylglycerol-LD-TAG pool + H+ + fatty acid pool  (cytosol)
   Genes: PNPLA4 or LIPE or PNPLA3 or LIPG or AADAC or DAGLA or DAGLB or LIPC or CEL or PNLIP or PNPLA2 or LIPF or PNLIPRP1 or PNLIPRP3 or PNLIPRP2
   Evidence: PMID 11812220, 15224187

20. HMR_0667, EC 3.1.1.3
   1,2-diacylglycerol-LD-TAG pool + H2O → 1-acylglycerol-LD-TG1 pool + H+ + fatty acid pool  (cytosol)
   Genes: PNPLA4 or LIPE or PNPLA3 or LIPG or AADAC or DAGLA or DAGLB or LIPC or CEL or PNLIP or PNPLA2 or LIPF or PNLIPRP1 or PNLIPRP3 or PNLIPRP2
   Evidence: PMID 11812220, 15224187

21. HMR_0679, EC 3.1.1.23
   1-acylglycerol-LD-TG1 pool + H2O → glycerol + H+ + fatty acid pool  (cytosol)
   Genes: MGLL or ABHD12 or ABHD6
   Evidence: PMID 15272052, 8526865, 889853, 9341166